Pathway: Protein export - Bifidobacterium longum BXY01
KEGG pathway blx03060
Organism: Bifidobacterium longum BXY01 (Prokaryotes > Bacteria > Actinomycetota > Bifidobacterium)
Genes are placed on KEGG's reference pathway by orthology. The organism may not use every step.
Class: Genetic Information Processing > Folding, sorting and degradation

Genes
GS08_08995: preprotein translocase subunit SecY [K03076]
GS08_09460: preprotein translocase subunit SecE [K03073]
GS08_05560: preprotein translocase subunit SecG [K03075]
GS08_05435: preprotein translocase subunit YajC [K03210]
GS08_10580: membrane protein [K03217]
GS08_06155: preprotein translocase subunit SecA [K03070; EC 7.4.2.8]
GS08_01920: signal recognition particle [K03106; EC 3.6.5.4]
GS08_01180: cell division protein FtsY [K03110]
GS08_05060: signal peptidase I [K03100; EC 3.4.21.89]
GS08_02080: signal peptidase [K03100; EC 3.4.21.89]
GS08_06975: lipoprotein signal peptidase [K03101; EC 3.4.23.36]
